Transport, extracellular in Akkermansia muciniphila
Subsystem of Akkermansia muciniphila ATCC BAA 835 (maitevs/proyecto_redes), a genome-scale metabolic model of Akkermansia muciniphila. It holds 3 reactions and 1 gene.
The model file names no subsystems; reactions are grouped by the subsystem or pathway that their identifiers have in BiGG, VMH, KEGG or MetaCyc, so a group may be only a fragment of its pathway.

- Glycylleucine + H2O <-> Glycine + L-leucine in the cytosol. Hydrolysis of Glycylleucine (EC 3.4.11.2), encoded by 349741.23.peg.1107.
- Glycylproline + H2O <-> Glycine + L-proline in the cytosol. Hydrolysis of Prolylglycine (EC 3.4.13.18), encoded by 349741.23.peg.1107.
- Benzamide [extracellular] <-> Benzamide [periplasm]. Benzamide diffusion extracellular to periplasm, no gene assigned.